Biosynthesis of amino acids - Methanobacterium sp. ERen5
KEGG pathway meer01230
Organism: Methanobacterium sp. ERen5 (Prokaryotes > Archaea > Methanobacteriota > Methanobacterium)
Derived from the reference map by orthology, which does not show that the pathway is active here.
Class: Pathway map

Valine/isoleucine biosynthesis, pyruvate => valine / 2-oxobutanoate => isoleucine (module M00019, complete in this genome):
(1) Pyruvate => (S)-2-Acetolactate. (S)-2-Acetolactate + CO2 <=> 2 Pyruvate (R00226, EC 2.2.1.6). Catalysed by acetolactate synthase I/II/III large subunit: NKF70_03860; acetolactate synthase I/III small subunit: ilvN (NKF70_06595).
(2) (S)-2-Acetolactate <=> 3-Hydroxy-3-methyl-2-oxobutanoic acid (R05071, EC 1.1.1.86). Catalysed by ketol-acid reductoisomerase: ilvC (NKF70_06590).
(3) 3-Hydroxy-3-methyl-2-oxobutanoic acid => (R)-2,3-Dihydroxy-3-methylbutanoate. (R)-2,3-Dihydroxy-3-methylbutanoate + NADP+ <=> 3-Hydroxy-3-methyl-2-oxobutanoic acid + NADPH + H+ (R04440, EC 1.1.1.86). Catalysed by ketol-acid reductoisomerase: ilvC.
Alternative to steps 2-3: (S)-2-Acetolactate => (R)-2,3-Dihydroxy-3-methylbutanoate. (R)-2,3-Dihydroxy-3-methylbutanoate + NADP+ <=> (S)-2-Acetolactate + NADPH + H+ (R04439, EC 1.1.1.86). Catalysed by ketol-acid reductoisomerase: ilvC.
(4) (R)-2,3-Dihydroxy-3-methylbutanoate => 3-Methyl-2-oxobutanoic acid. (R)-2,3-Dihydroxy-3-methylbutanoate <=> 3-Methyl-2-oxobutanoic acid + H2O (R04441, EC 4.2.1.9). Catalysed by dihydroxy-acid dehydratase: ilvD (NKF70_06625).
(5) 3-Methyl-2-oxobutanoic acid <=> L-Valine. L-Valine + 2-Oxoglutarate <=> 3-Methyl-2-oxobutanoic acid + L-Glutamate (R01214, EC 2.6.1.42). Catalysed by branched-chain amino acid aminotransferase: NKF70_06560.
(6) New starting compound: 2-Oxobutanoate => (S)-2-Aceto-2-hydroxybutanoate. Pyruvate + 2-Oxobutanoate <=> (S)-2-Aceto-2-hydroxybutanoate + CO2 (R08648, EC 2.2.1.6). Catalysed by acetolactate synthase I/II/III large subunit: NKF70_03860; acetolactate synthase I/III small subunit: ilvN.
(7) (S)-2-Aceto-2-hydroxybutanoate <=> (R)-3-Hydroxy-3-methyl-2-oxopentanoate (R05069, EC 1.1.1.86). Catalysed by ketol-acid reductoisomerase: ilvC.
(8) (R)-3-Hydroxy-3-methyl-2-oxopentanoate => (R)-2,3-Dihydroxy-3-methylpentanoate. (R)-2,3-Dihydroxy-3-methylpentanoate + NADP+ <=> (R)-3-Hydroxy-3-methyl-2-oxopentanoate + NADPH + H+ (R05068, EC 1.1.1.86). Catalysed by ketol-acid reductoisomerase: ilvC.
(9) (R)-2,3-Dihydroxy-3-methylpentanoate => (S)-3-Methyl-2-oxopentanoic acid. (R)-2,3-Dihydroxy-3-methylpentanoate <=> (S)-3-Methyl-2-oxopentanoic acid + H2O (R05070, EC 4.2.1.9). Catalysed by dihydroxy-acid dehydratase: ilvD.
(10) (S)-3-Methyl-2-oxopentanoic acid <=> L-Isoleucine. L-Isoleucine + 2-Oxoglutarate <=> (S)-3-Methyl-2-oxopentanoic acid + L-Glutamate (R02199, EC 2.6.1.42). Catalysed by branched-chain amino acid aminotransferase: NKF70_06560.

Isoleucine biosynthesis, pyruvate => 2-oxobutanoate (module M00535, complete in this genome):
(1) Pyruvate => (R)-2-Methylmalate. Acetyl-CoA + Pyruvate + H2O <=> (R)-2-Methylmalate + CoA (R07399, EC 2.3.3.21). Catalysed by (R)-citramalate synthase: NKF70_08090.
(2) (R)-2-Methylmalate => 2-Methylmaleate. (R)-2-Methylmalate <=> 2-Methylmaleate + H2O (R03896, EC 4.2.1.35). Catalysed by 3-isopropylmalate/(R)-2-methylmalate dehydratase large subunit: hacA (NKF70_06215); 3-isopropylmalate/(R)-2-methylmalate dehydratase small subunit: NKF70_06210.
(3) 2-Methylmaleate => D-erythro-3-Methylmalate. 2-Methylmaleate + H2O <=> D-erythro-3-Methylmalate (R03898, EC 4.2.1.35). Catalysed by 3-isopropylmalate/(R)-2-methylmalate dehydratase large subunit: hacA; 3-isopropylmalate/(R)-2-methylmalate dehydratase small subunit: NKF70_06210.
(4) D-erythro-3-Methylmalate => 2-Oxobutanoate. 2-Oxobutanoate + CO2 + NADH + H+ <=> D-erythro-3-Methylmalate + NAD+ (R00994, EC 1.1.1.85). Catalysed by 3-isopropylmalate dehydrogenase: NKF70_06205.

Pentose phosphate pathway, archaea, fructose-6P => ribose-5P (module M00580, complete in this genome):
(1) D-Fructose 6-phosphate <=> D-arabino-Hex-3-ulose 6-phosphate. D-arabino-Hex-3-ulose 6-phosphate <=> D-Fructose 6-phosphate (R05339, EC 5.3.1.27). Catalysed by 6-phospho-3-hexuloisomerase: hxlB (NKF70_03600).
(2) D-arabino-Hex-3-ulose 6-phosphate <=> D-Ribulose 5-phosphate. D-Ribulose 5-phosphate + Formaldehyde <=> D-arabino-Hex-3-ulose 6-phosphate (R05338, EC 4.1.2.43). Catalysed by 3-hexulose-6-phosphate synthase: NKF70_08235; bifunctional enzyme Fae/Hps: NKF70_06705.
(3) D-Ribulose 5-phosphate <=> D-Ribose 5-phosphate. D-Ribose 5-phosphate <=> D-Ribulose 5-phosphate (R01056, EC 5.3.1.6). Catalysed by ribose 5-phosphate isomerase A: rpiA (NKF70_01330).

Cysteine biosynthesis, serine => cysteine (module M00021, complete in this genome):
(1) L-Serine => O-Acetyl-L-serine. L-Serine + Acetyl-CoA <=> O-Acetyl-L-serine + CoA (R00586, EC 2.3.1.30). Catalysed by serine O-acetyltransferase: cysE (NKF70_00535).
(2) O-Acetyl-L-serine + Hydrogen sulfide => L-Cysteine. O-Acetyl-L-serine + Hydrogen sulfide <=> L-Cysteine + Acetate (R00897, EC 2.5.1.47). Catalysed by cysteine synthase: cysK (NKF70_00530).

Histidine biosynthesis, PRPP => histidine (module M00026, partly present):
(1) 5-Phospho-alpha-D-ribose 1-diphosphate => 1-(5-Phospho-D-ribosyl)-ATP. 1-(5-Phospho-D-ribosyl)-ATP + Diphosphate <=> ATP + 5-Phospho-alpha-D-ribose 1-diphosphate (R01071, EC 2.4.2.17). Catalysed by ATP phosphoribosyltransferase: hisG (NKF70_07115).
(2) 1-(5-Phospho-D-ribosyl)-ATP => Phosphoribosyl-AMP. 1-(5-Phospho-D-ribosyl)-ATP + H2O <=> Phosphoribosyl-AMP + Diphosphate (R04035, EC 3.6.1.31). Catalysed by phosphoribosyl-ATP pyrophosphohydrolase: hisE (NKF70_05410).
(3) Phosphoribosyl-AMP => 5-(5-Phospho-D-ribosylaminoformimino)-1-(5-phosphoribosyl)-imidazole-4-carboxamide. Reaction R04037. No gene is listed for this step.
(4) 5-(5-Phospho-D-ribosylaminoformimino)-1-(5-phosphoribosyl)-imidazole-4-carboxamide <=> N-(5'-Phospho-D-1'-ribulosylformimino)-5-amino-1-(5''-phospho-D-ribosyl)-4-imidazolecarboxamide (R04640, EC 5.3.1.16). Catalysed by phosphoribosylformimino-5-aminoimidazole carboxamide ribotide isomerase: NKF70_09240, hisA (NKF70_10410).
(5) N-(5'-Phospho-D-1'-ribulosylformimino)-5-amino-1-(5''-phospho-D-ribosyl)-4-imidazolecarboxamide => D-erythro-1-(Imidazol-4-yl)glycerol 3-phosphate. N-(5'-Phospho-D-1'-ribulosylformimino)-5-amino-1-(5''-phospho-D-ribosyl)-4-imidazolecarboxamide + L-Glutamine <=> D-erythro-1-(Imidazol-4-yl)glycerol 3-phosphate + 1-(5'-Phosphoribosyl)-5-amino-4-imidazolecarboxamide + L-Glutamate (R04558, EC 4.3.2.10). Catalysed by imidazole glycerol-phosphate synthase subunit HisF: hisF (NKF70_06385); imidazole glycerol-phosphate synthase subunit HisH: hisH (NKF70_06980).
(6) D-erythro-1-(Imidazol-4-yl)glycerol 3-phosphate => 3-(Imidazol-4-yl)-2-oxopropyl phosphate. D-erythro-1-(Imidazol-4-yl)glycerol 3-phosphate <=> 3-(Imidazol-4-yl)-2-oxopropyl phosphate + H2O (R03457, EC 4.2.1.19). Catalysed by imidazoleglycerol-phosphate dehydratase: hisB (NKF70_06675).
(7) 3-(Imidazol-4-yl)-2-oxopropyl phosphate => L-Histidinol phosphate. L-Histidinol phosphate + 2-Oxoglutarate <=> 3-(Imidazol-4-yl)-2-oxopropyl phosphate + L-Glutamate (R03243, EC 2.6.1.9). Catalysed by histidinol-phosphate aminotransferase: hisC (NKF70_08625).
(8) L-Histidinol phosphate => L-Histidinol. Reaction R03013. No gene is listed for this step.
(9) L-Histidinol => L-Histidinal. L-Histidinol + NAD+ <=> L-Histidinal + NADH + H+ (R03012, EC 1.1.1.23). Catalysed by histidinol dehydrogenase: hisD (NKF70_13690).
(10) L-Histidinal => L-Histidine. L-Histidinal + H2O + NAD+ <=> L-Histidine + NADH + H+ (R01163, EC 1.1.1.23). Catalysed by histidinol dehydrogenase: hisD.

Glycolysis, core module involving three-carbon compounds (module M00002, partly present):
(1) Glycerone phosphate <=> D-Glyceraldehyde 3-phosphate. D-Glyceraldehyde 3-phosphate <=> Glycerone phosphate (R01015, EC 5.3.1.1). Catalysed by triosephosphate isomerase (TIM): tpiA (NKF70_07865).
(2) D-Glyceraldehyde 3-phosphate <=> 3-Phospho-D-glyceroyl phosphate. D-Glyceraldehyde 3-phosphate + Orthophosphate + NAD+ <=> 3-Phospho-D-glyceroyl phosphate + NADH + H+ (R01061, EC 1.2.1.59). Catalysed by glyceraldehyde-3-phosphate dehydrogenase (NAD(P)+) (phosphorylating): NKF70_08015. Alternatively: D-Glyceraldehyde 3-phosphate + Orthophosphate + NADP+ <=> 3-Phospho-D-glyceroyl phosphate + NADPH + H+ (R01063, EC 1.2.1.59). Catalysed by glyceraldehyde-3-phosphate dehydrogenase (NAD(P)+) (phosphorylating): NKF70_08015.
(3) 3-Phospho-D-glyceroyl phosphate <=> 3-Phospho-D-glycerate. ATP + 3-Phospho-D-glycerate <=> ADP + 3-Phospho-D-glyceroyl phosphate (R01512, EC 2.7.2.3). Catalysed by phosphoglycerate kinase: NKF70_07870.
(4) 3-Phospho-D-glycerate <=> 2-Phospho-D-glycerate. 2-Phospho-D-glycerate <=> 3-Phospho-D-glycerate (R01518, EC 5.4.2.12). Catalysed by 2,3-bisphosphoglycerate-independent phosphoglycerate mutase: NKF70_08645.
(5) 2-Phospho-D-glycerate <=> Phosphoenolpyruvate. 2-Phospho-D-glycerate <=> Phosphoenolpyruvate + H2O (R00658, EC 4.2.1.11). Catalysed by enolase 1/2/3: eno (NKF70_02525).
(6) Phosphoenolpyruvate => Pyruvate. Reaction R00200. No gene is listed for this step.

Methionine biosynthesis, aspartate => homoserine => methionine (module M00017, partly present):
(1) L-Aspartate => 4-Phospho-L-aspartate. Reaction R00480. No gene is listed for this step.
(2) 4-Phospho-L-aspartate => L-Aspartate 4-semialdehyde. L-Aspartate 4-semialdehyde + Orthophosphate + NADP+ <=> 4-Phospho-L-aspartate + NADPH + H+ (R02291, EC 1.2.1.11). Catalysed by aspartate-semialdehyde dehydrogenase: asd (NKF70_10670).
(3) L-Aspartate 4-semialdehyde => L-Homoserine. L-Homoserine + NAD+ <=> L-Aspartate 4-semialdehyde + NADH + H+ (R01773, EC 1.1.1.3). Catalysed by homoserine dehydrogenase: NKF70_05580. Alternatively: L-Homoserine + NADP+ <=> L-Aspartate 4-semialdehyde + NADPH + H+ (R01775, EC 1.1.1.3). Catalysed by homoserine dehydrogenase: NKF70_05580.
(4) L-Homoserine => O-Succinyl-L-homoserine. Succinyl-CoA + L-Homoserine <=> CoA + O-Succinyl-L-homoserine (R01777, EC 2.3.1.46). Catalysed by homoserine O-acetyltransferase/O-succinyltransferase: NKF70_14620.
(5) O-Succinyl-L-homoserine => L-Cystathionine. Reaction R03260. No gene is listed for this step.
(6) From the product of step 3: L-Homoserine => O-Phospho-L-homoserine. Reaction R01771. No gene is listed for this step.
(7) O-Phospho-L-homoserine => L-Cystathionine. Reaction R13363. No gene is listed for this step.
(8) L-Cystathionine => L-Homocysteine. L-Cystathionine + H2O <=> L-Homocysteine + Ammonia + Pyruvate (R01286, EC 4.4.1.13). Catalysed by cysteine-S-conjugate beta-lyase: NKF70_00505.
(9) L-Homocysteine => L-Methionine. 5-Methyltetrahydropteroyltri-L-glutamate + L-Homocysteine <=> Tetrahydropteroyltri-L-glutamate + L-Methionine (R04405, EC 2.1.1.14). Catalysed by 5-methyltetrahydropteroyltriglutamate--homocysteine methyltransferase: NKF70_09145.

Lysine biosynthesis, DAP aminotransferase pathway, aspartate => lysine (module M00527, partly present):
(1) L-Aspartate => 4-Phospho-L-aspartate. Reaction R00480. No gene is listed for this step.
(2) 4-Phospho-L-aspartate => L-Aspartate 4-semialdehyde. Reaction R02291 (asd), as in step 2 of module M00017.
(3) L-Aspartate 4-semialdehyde => (2S,4S)-4-Hydroxy-2,3,4,5-tetrahydrodipicolinate. L-Aspartate 4-semialdehyde + Pyruvate <=> (2S,4S)-4-Hydroxy-2,3,4,5-tetrahydrodipicolinate + H2O (R10147, EC 4.3.3.7). Catalysed by 4-hydroxy-tetrahydrodipicolinate synthase: dapA (NKF70_10660).
(4) (2S,4S)-4-Hydroxy-2,3,4,5-tetrahydrodipicolinate => 2,3,4,5-Tetrahydrodipicolinate. Reaction R04198 or R04199. No gene is listed for this step.
(5) 2,3,4,5-Tetrahydrodipicolinate => LL-2,6-Diaminoheptanedioate. LL-2,6-Diaminoheptanedioate + 2-Oxoglutarate <=> 2,3,4,5-Tetrahydrodipicolinate + L-Glutamate + H2O (R07613, EC 2.6.1.83). Catalysed by LL-diaminopimelate aminotransferase: NKF70_02470.
(6) LL-2,6-Diaminoheptanedioate <=> meso-2,6-Diaminoheptanedioate (R02735, EC 5.1.1.7). Catalysed by diaminopimelate epimerase: dapF (NKF70_06445).
(7) meso-2,6-Diaminoheptanedioate => L-Lysine. meso-2,6-Diaminoheptanedioate <=> L-Lysine + CO2 (R00451, EC 4.1.1.20). Catalysed by diaminopimelate decarboxylase: lysA (NKF70_06440).

Phenylalanine biosynthesis, chorismate => phenylpyruvate => phenylalanine (module M00024, partly present):
(1) Chorismate <=> Prephenate (R01715, EC 5.4.99.5). Catalysed by chorismate mutase: NKF70_10645.
(2) Prephenate => Phenylpyruvate. Prephenate <=> Phenylpyruvate + H2O + CO2 (R01373, EC 4.2.1.51). Catalysed by prephenate dehydratase: pheA (NKF70_05520).
(3) Phenylpyruvate => L-Phenylalanine. L-Phenylalanine + 2-Oxoglutarate <=> Phenylpyruvate + L-Glutamate (R00694, EC 2.6.1.1, 2.6.1.9). Catalysed by aspartate aminotransferase: NKF70_03085; histidinol-phosphate aminotransferase: hisC.

Tyrosine biosynthesis, chorismate => HPP => tyrosine (module M00025, partly present):
(1) Chorismate => Prephenate. Reaction R01715 (NKF70_10645), as in step 1 of module M00024.
(2) Prephenate => 3-(4-Hydroxyphenyl)pyruvate. Prephenate + NAD+ <=> 3-(4-Hydroxyphenyl)pyruvate + CO2 + NADH + H+ (R01728, EC 1.3.1.12). Catalysed by prephenate dehydrogenase: NKF70_09755.
(3) 3-(4-Hydroxyphenyl)pyruvate => L-Tyrosine. L-Tyrosine + 2-Oxoglutarate <=> 3-(4-Hydroxyphenyl)pyruvate + L-Glutamate (R00734, EC 2.6.1.1, 2.6.1.9). Catalysed by aspartate aminotransferase: NKF70_03085; histidinol-phosphate aminotransferase: hisC.

Ornithine biosynthesis, glutamate => ornithine (module M00028, partly present):
(1) L-Glutamate => N-Acetyl-L-glutamate. Reaction R00259. No gene is listed for this step.
(2) N-Acetyl-L-glutamate => N-Acetyl-L-glutamate 5-phosphate. ATP + N-Acetyl-L-glutamate <=> ADP + N-Acetyl-L-glutamate 5-phosphate (R02649, EC 2.7.2.8). Catalysed by acetylglutamate kinase: argB (NKF70_01655).
(3) N-Acetyl-L-glutamate 5-phosphate => N-Acetyl-L-glutamate 5-semialdehyde. N-Acetyl-L-glutamate 5-semialdehyde + Orthophosphate + NADP+ <=> N-Acetyl-L-glutamate 5-phosphate + NADPH + H+ (R03443, EC 1.2.1.38). Catalysed by N-acetyl-gamma-glutamyl-phosphate reductase: argC (NKF70_01665).
(4) N-Acetyl-L-glutamate 5-semialdehyde => N-Acetylornithine. N-Acetylornithine + 2-Oxoglutarate <=> N-Acetyl-L-glutamate 5-semialdehyde + L-Glutamate (R02283, EC 2.6.1.11). Catalysed by acetylornithine/N-succinyldiaminopimelate aminotransferase: NKF70_06435.
(5) N-Acetylornithine => L-Ornithine. Reaction R00669 or R02282. No gene is listed for this step.

Serine biosynthesis, glycerate-3P => serine (module M00020, partly present):
(1) 3-Phospho-D-glycerate <=> 3-Phosphonooxypyruvate. 3-Phospho-D-glycerate + NAD+ <=> 3-Phosphonooxypyruvate + NADH + H+ (R01513, EC 1.1.1.95). Catalysed by D-3-phosphoglycerate dehydrogenase / 2-oxoglutarate reductase: serA (NKF70_04885).
(2) 3-Phosphonooxypyruvate <=> O-Phospho-L-serine. Reaction R04173. No gene is listed for this step.
(3) O-Phospho-L-serine => L-Serine. O-Phospho-L-serine + H2O <=> L-Serine + Orthophosphate (R00582, EC 3.1.3.3). Catalysed by phosphoserine phosphatase: serB (NKF70_09690).

Arginine biosynthesis, ornithine => arginine (module M00844, partly present):
(1) Carbamoyl phosphate + L-Ornithine => L-Citrulline. Carbamoyl phosphate + L-Ornithine <=> Orthophosphate + L-Citrulline (R01398, EC 2.1.3.3). Catalysed by ornithine carbamoyltransferase: argF (NKF70_06610).
(2) L-Citrulline + L-Aspartate => N-(L-Arginino)succinate. ATP + L-Citrulline + L-Aspartate <=> AMP + Diphosphate + N-(L-Arginino)succinate (R01954, EC 6.3.4.5). Catalysed by argininosuccinate synthase: NKF70_05735.
(3) N-(L-Arginino)succinate => L-Arginine + Fumarate. Reaction R01086. No gene is listed for this step.

Further reactions:
N-Succinyl-2-L-amino-6-oxoheptanedioate => N-Succinyl-LL-2,6-diaminoheptanedioate. N-Succinyl-LL-2,6-diaminoheptanedioate + 2-Oxoglutarate <=> N-Succinyl-2-L-amino-6-oxoheptanedioate + L-Glutamate (R04475, EC 2.6.1.17). Catalysed by acetylornithine/N-succinyldiaminopimelate aminotransferase: NKF70_06435.
3-Dehydroquinate => 3-Dehydroshikimate. 3-Dehydroquinate <=> 3-Dehydroshikimate + H2O (R03084, EC 4.2.1.10). Catalysed by 3-dehydroquinate dehydratase I: aroD (NKF70_03535).
3-Dehydroshikimate => Shikimate. Shikimate + NADP+ <=> 3-Dehydroshikimate + NADPH + H+ (R02413, EC 1.1.1.25). Catalysed by shikimate dehydrogenase: aroE (NKF70_03565).
Shikimate => Shikimate 3-phosphate. ATP + Shikimate <=> ADP + Shikimate 3-phosphate (R02412, EC 2.7.1.71). Catalysed by shikimate kinase: NKF70_10640.
Shikimate 3-phosphate => 5-O-(1-Carboxyvinyl)-3-phosphoshikimate. Phosphoenolpyruvate + Shikimate 3-phosphate <=> Orthophosphate + 5-O-(1-Carboxyvinyl)-3-phosphoshikimate (R03460, EC 2.5.1.19). Catalysed by 3-phosphoshikimate 1-carboxyvinyltransferase: aroA (NKF70_01735).
L-Methionine => S-Adenosyl-L-methionine. Orthophosphate + Diphosphate + S-Adenosyl-L-methionine <=> ATP + L-Methionine + H2O (R00177, EC 2.5.1.6). Catalysed by S-adenosylmethionine synthetase: NKF70_06280.
L-Cystathionine => L-Cysteine. L-Cystathionine + H2O <=> L-Cysteine + Ammonia + 2-Oxobutanoate (R01001, EC 4.4.1.1). Catalysed by cystathionine gamma-lyase / homocysteine desulfhydrase: NKF70_14295.
Chorismate => Anthranilate. Chorismate + Ammonia <=> Anthranilate + Pyruvate + H2O (R00985, EC 4.1.3.27). Catalysed by anthranilate synthase component I: trpE (NKF70_09850); anthranilate synthase component II: NKF70_09855.
Chorismate => Anthranilate. Chorismate + L-Glutamine <=> Anthranilate + Pyruvate + L-Glutamate (R00986, EC 4.1.3.27). Catalysed by anthranilate synthase component I: trpE; anthranilate synthase component II: NKF70_09855.
1-(2-Carboxyphenylamino)-1-deoxy-D-ribulose 5-phosphate => Indoleglycerol phosphate. 1-(2-Carboxyphenylamino)-1-deoxy-D-ribulose 5-phosphate <=> Indoleglycerol phosphate + CO2 + H2O (R03508, EC 4.1.1.48). Catalysed by indole-3-glycerol phosphate synthase: NKF70_09860.
Indoleglycerol phosphate => L-Tryptophan. L-Serine + Indoleglycerol phosphate <=> L-Tryptophan + D-Glyceraldehyde 3-phosphate + H2O (R02722, EC 4.2.1.20). Catalysed by tryptophan synthase alpha chain: trpA (NKF70_09880); tryptophan synthase beta chain: trpB (NKF70_09875); tryptophan synthase beta chain: NKF70_06815.
2-Oxoglutarate + Acetyl-CoA => (R)-2-Hydroxybutane-1,2,4-tricarboxylate. Acetyl-CoA + H2O + 2-Oxoglutarate <=> (R)-2-Hydroxybutane-1,2,4-tricarboxylate + CoA (R00271, EC 2.3.3.14). Catalysed by methanogen homocitrate synthase: NKF70_09710.
(R)-2-Hydroxybutane-1,2,4-tricarboxylate => (Z)-But-1-ene-1,2,4-tricarboxylate. (R)-2-Hydroxybutane-1,2,4-tricarboxylate <=> (Z)-But-1-ene-1,2,4-tricarboxylate + H2O (R03444, EC 4.2.1.114). Catalysed by methanogen homoaconitase large subunit: hacA (NKF70_09715); methanogen homoaconitase small subunit: hacB (NKF70_10465).
(Z)-But-1-ene-1,2,4-tricarboxylate => Homoisocitrate. Homoisocitrate <=> (Z)-But-1-ene-1,2,4-tricarboxylate + H2O (R04371, EC 4.2.1.114). Catalysed by methanogen homoaconitase large subunit: hacA; methanogen homoaconitase small subunit: hacB.
(R)-2-Hydroxybutane-1,2,4-tricarboxylate <=> Homoisocitrate (R09720, EC 4.2.1.114). Catalysed by methanogen homoaconitase large subunit: hacA; methanogen homoaconitase small subunit: hacB.
Homoisocitrate => 2-Oxoadipate. Homoisocitrate + NAD+ <=> 2-Oxoadipate + CO2 + NADH + H+ (R01934, EC 1.1.1.87). Catalysed by methanogen homoisocitrate dehydrogenase: aksF (NKF70_03785).
O-Phospho-L-homoserine => L-Threonine. O-Phospho-L-homoserine + H2O <=> L-Threonine + Orthophosphate (R01466, EC 4.2.3.1). Catalysed by threonine synthase: thrC (NKF70_03620).
D-Fructose 1,6-bisphosphate <=> D-Glyceraldehyde 3-phosphate. D-Fructose 1,6-bisphosphate <=> Glycerone phosphate + D-Glyceraldehyde 3-phosphate (R01068, EC 4.1.2.13). Catalysed by fructose 1,6-bisphosphate aldolase/phosphatase: NKF70_03780; fructose-bisphosphate aldolase / 2-amino-3,7-dideoxy-D-threo-hept-6-ulosonate synthase: NKF70_13720.
L-Arogenate => L-Phenylalanine. L-Arogenate <=> L-Phenylalanine + H2O + CO2 (R00691, EC 4.2.1.51). Catalysed by prephenate dehydratase: pheA.
D-Ribose 5-phosphate => 5-Phospho-alpha-D-ribose 1-diphosphate. ATP + D-Ribose 5-phosphate <=> AMP + 5-Phospho-alpha-D-ribose 1-diphosphate (R01049, EC 2.7.6.1). Catalysed by ribose-phosphate pyrophosphokinase: NKF70_09110.
Pyruvate => Oxaloacetate. ATP + Pyruvate + HCO3- <=> ADP + Orthophosphate + Oxaloacetate (R00344, EC 6.4.1.1). Catalysed by pyruvate carboxylase subunit A: NKF70_02790; pyruvate carboxylase subunit B: oadA (NKF70_05015).
3-Methyl-2-oxobutanoic acid => alpha-Isopropylmalate. alpha-Isopropylmalate + CoA <=> Acetyl-CoA + 3-Methyl-2-oxobutanoic acid + H2O (R01213, EC 2.3.3.13). Catalysed by 2-isopropylmalate synthase: NKF70_06835.
alpha-Isopropylmalate => (2R,3S)-3-Isopropylmalate. (2R,3S)-3-Isopropylmalate <=> alpha-Isopropylmalate (R10170, EC 4.2.1.33). Catalysed by 3-isopropylmalate/(R)-2-methylmalate dehydratase large subunit: hacA; 3-isopropylmalate/(R)-2-methylmalate dehydratase small subunit: NKF70_06210.
(2R,3S)-3-Isopropylmalate => 4-Methyl-2-oxopentanoate. (2R,3S)-3-Isopropylmalate + NAD+ <=> 4-Methyl-2-oxopentanoate + CO2 + NADH + H+ (R10052, EC 1.1.1.85). Catalysed by 3-isopropylmalate dehydrogenase: NKF70_06205.
L-Aspartate <=> Oxaloacetate. L-Aspartate + 2-Oxoglutarate <=> Oxaloacetate + L-Glutamate (R00355, EC 2.6.1.1). Catalysed by aspartate aminotransferase: NKF70_03085.
L-Aspartate => L-Alanine. L-Aspartate <=> L-Alanine + CO2 (R00397, EC 4.1.1.12). Catalysed by aspartate 4-decarboxylase: NKF70_11010.
L-Aspartate => L-Asparagine. ATP + L-Aspartate + L-Glutamine + H2O <=> AMP + Diphosphate + L-Asparagine + L-Glutamate (R00578, EC 6.3.5.4). Catalysed by asparagine synthase (glutamine-hydrolysing): NKF70_00550, NKF70_02325.
L-Glutamate => L-Glutamine. ATP + L-Glutamate + Ammonia <=> ADP + Orthophosphate + L-Glutamine (R00253, EC 6.3.1.2). Catalysed by glutamine synthetase: NKF70_10890.
Glycine <=> L-Serine. 5,10-Methylenetetrahydrofolate + Glycine + H2O <=> Tetrahydrofolate + L-Serine (R00945, EC 2.1.2.1). Catalysed by glycine hydroxymethyltransferase: NKF70_06245, NKF70_14435.
O-Phospho-L-serine => L-Cysteine. O-Phospho-L-serine + Hydrogen sulfide <=> L-Cysteine + Orthophosphate (R07274, EC 2.5.1.47). Catalysed by cysteine synthase: cysK.
L-Histidinol => L-Histidine. L-Histidinol + 2 NAD+ + H2O <=> L-Histidine + 2 NADH + 2 H+ (R01158, EC 1.1.1.23). Catalysed by histidinol dehydrogenase: hisD.
L-Leucine <=> 4-Methyl-2-oxopentanoate. L-Leucine + 2-Oxoglutarate <=> 4-Methyl-2-oxopentanoate + L-Glutamate (R01090, EC 2.6.1.42). Catalysed by branched-chain amino acid aminotransferase: NKF70_06560.

Modules complete in this genome:
Valine/isoleucine biosynthesis, pyruvate => valine / 2-oxobutanoate => isoleucine (M00019)
Cysteine biosynthesis, serine => cysteine (M00021)
PRPP biosynthesis, ribose-5P => PRPP (M00005)
Isoleucine biosynthesis, pyruvate => 2-oxobutanoate (M00535)
2-Oxocarboxylic acid chain extension, 2-oxoglutarate => 2-oxoadipate => 2-oxopimelate => 2-oxosuberate (M00608)
Pentose phosphate pathway, archaea, fructose-6P => ribose-5P (M00580)
Leucine biosynthesis, 2-oxoisovalerate => 2-oxoisocaproate (M00432)
